EMBL GEMs Corynebacterium provencense SN15: Exchange and demand reactions
Organism: Corynebacterium provencense SN15
148 reactions.

Boundary reactions, extracellular space, both ways: D-Glucose; H2O; H+; 2-Phosphoglycolate; L-Leucine; Chloride; L-Arabinose; L Arabinitol; 4-Aminobutanoate; Acetaldehyde; Choline; Phosphate; Acetyl-cystine-bimane; Adenosine; Inosine; Ammonium; Adenine; Acetamide; 2-Oxoglutarate; L-Malate; D-Alanyl-D-alanine; L-Asparagine; L-Cysteine; D-Alanine; L-Threonine; L-Arginine; Allantoin; Cys-Gly; Maltose; Fe3+; L-Lysine; Ornithine; L-Aspartate; Arsenite; Arsenate; Potassium; L-Proline; Beta-Alanine; Bimane; Butanesulfonate; Butanesulfonate; Butyrate (n-C4:0); Benzyl alcohol; Benzoate; Calcium; Cellulose (n=6 repeating units); Citrate; Magnesium; Mn2+; Co2+; Zinc; Succinate; CO2; L-Carnitine; Cytosine; Cu2+; O2; L-Glutamate; Cytidine; Diacetyl; Deoxyadenosine; Decanoate (n-C10:0); 2-Dehydro-3-deoxy-D-gluconate; Dihydroxyacetone; Dimethyl sulfide; Dimethyl sulfoxide; Deoxyribose; Hexadecanoate (n-C16:0); Hexadecenoate (n-C16:1); Octadecanoate (n-C18:0); Ethanolamine; Ethanesulfonate; Ethanesulfonate; Fe2+; Enterochelin; Folate; D-Fructose; Fumarate; Sn-Glycero-3-phosphoethanolamine; D-Gluconate; Beta-1,3/1,4-glucan (Barley, n=6, Glc beta1->3,4 Glc); Beta-1,3/1,4-glucan (Barley, n=4, Glc beta1->3,4 Glc); Glycerol 3-phosphate; D-Glyceraldehyde; Glycine betaine; Guanosine; Guanine; Hydrogen sulfide; Protoheme; Hexanesulfonate; L-Histidine; 4-Hydroxyphenylacetate; Hypoxanthine; Taurine; Isocitrate; L-Idonate; L-Isoleucine; Myo-Inositol; Isethionic acid; Isethionate; L-Lactate; Laminaribiose; Maltoheptaose; Two linked disacharide pentapeptide murein units (uncrosslinked, middle of chain); Two disacharide linked murein units, pentapeptide crosslinked tetrapeptide (A2pm->D-ala) (middle of chain); Two disacharide linked murein units, pentapeptide corsslinked tripeptide (A2pm->A2pm) (middle of chain); Three linked disacharide pentapeptide murein units (uncrosslinked, middle of chain); Three disacharide linked murein units (pentapeptide crosslinked tetrapeptide (A2pm->D-ala) tetrapeptide corsslinked tetrapeptide (A2pm->D-ala)) (middle of chain); Melibiose; L-Methionine; S-Methyl-L-methionine; Molybdate; Undecaprenyl-diphospho-N-acetylmuramoyl-(N-acetylglucosamine)-L-ala-D-glu-meso-2,6-diaminopimeloyl-D-ala-D-ala; Undecaprenyl diphosphate; Methanesulfonate; NMN; Nitrite; Nitric oxide; Undecaprenyl diphosphate galactose-rhamnose-mannose-abequose-acetyl; Octanoate (n-C8:0); (R)-Pantothenate; Phosphonate; Putrescine; Pyridoxine; Sulfate; Urate; L-Valine; Raffinose; D-Ribose; Salmochelin-S4-Fe-III; Salmochelin-S4; Shikimate; Sulfur; Sucrose; Sulfoacetate; Sulfoacetate; Trehalose; Thiosulfate; Uracil; Xanthine; Xanthosine; Xylotriose; D-Xylose; Xylobiose.
Boundary reactions, cytosol, leaves the system: 4-Hydroxy-benzyl alcohol; Bis-molybdopterin guanine dinucleotide; Molybdate; Siroheme.